One subsystem of 1781.90 (emmamglass/ProbioticsAndWomensHealth), a genome-scale metabolic model of Mycobacterium marinum: 3 reactions and 42 genes.
The model file names no subsystems; reactions are grouped by the subsystem or pathway that their identifiers have in BiGG, VMH, KEGG or MetaCyc, so a group may be only a fragment of its pathway.
Gene identifiers with a prefix, such as mmae:MMARE11_37890, appear to be sequence matches in KEGG and can belong to other species.

1. Acyl-Coa Oxidase, EC 1.3.3.6
   Myristoyl-CoA + O2 -> H2O2 + (2E)-Tetradecenoyl-CoA  (cytosol)
   Genes: mmae:MMARE11_37890 or mmi:MMAR_0374 or rpa:RPA1709 or mmi:MMAR_1509 or psee:FRP1_20730 or rme:Rmet_4575 or mmi:MMAR_0488 or reh:H16_B0722 or rpa:RPA4798 or rca:Rcas_1889 or rha:RHA1_ro10306 or mmi:MMAR_5361 or cuh:BJN34_30970 or mtuc:J113_21320 or psey:GU243_03785 or mmi:MMAR_4741 or eke:EK0264_09235 or rpx:Rpdx1_4212 or mmi:MMAR_3512 or dit:C3V38_08715 or mmi:MMAR_0156 or mmi:MMAR_4532 or bsym:CIT39_03590 or rpa:RPA1708 or rpc:RPC_2197 or rpa:RPA1710 or mmae:MMARE11_13910 or mmi:MMAR_0331 or fre:Franean1_4497 or mmi:MMAR_3631 or gor:KTR9_2786 or rpt:Rpal_1908 or fal:FRAAL2621 or mmae:MMARE11_51300 or mmi:MMAR_0149 or cdo:CDOO_09020

2. Acyl-Coa Oxidase, EC 1.3.3.6
   O2 + Palmitoyl-CoA -> H2O2 + (2E)-Hexadecenoyl-CoA  (cytosol)
   Genes: mmae:MMARE11_37890 or mmi:MMAR_0374 or rpa:RPA1709 or mmi:MMAR_1509 or psee:FRP1_20730 or rme:Rmet_4575 or mmi:MMAR_0488 or reh:H16_B0722 or gau:GAU_0440 or rpa:RPA4798 or rca:Rcas_1889 or rha:RHA1_ro10306 or mmi:MMAR_5361 or cuh:BJN34_30970 or mtuc:J113_21320 or psey:GU243_03785 or mmi:MMAR_4741 or eke:EK0264_09235 or rpx:Rpdx1_4212 or mmi:MMAR_3512 or dit:C3V38_08715 or mmi:MMAR_0156 or mmi:MMAR_4532 or bsym:CIT39_03590 or rpa:RPA1708 or rpc:RPC_2197 or rpa:RPA1710 or mmae:MMARE11_13910 or mmi:MMAR_0331 or fre:Franean1_4497 or mmi:MMAR_3631 or gor:KTR9_2786 or rpt:Rpal_1908 or fal:FRAAL2621 or mmae:MMARE11_51300 or mmi:MMAR_0149 or cdo:CDOO_09020

3. Acyl-Coa Oxidase, EC 1.3.3.6
   Hexanoyl-CoA + O2 -> H2O2 + (2E)-Hexenoyl-CoA  (cytosol)
   Genes: mmae:MMARE11_37890 or mmi:MMAR_0374 or rpa:RPA1709 or mmi:MMAR_1509 or bmb:BruAb1_1314 or psee:FRP1_20730 or chy:CHY_1350 or rme:Rmet_4575 or mmi:MMAR_0488 or reh:H16_B0722 or rpa:RPA4798 or rca:Rcas_1889 or reh:H16_B0752 or rha:RHA1_ro10306 or mmi:MMAR_5361 or cuh:BJN34_30970 or mtuc:J113_21320 or psey:GU243_03785 or mmi:MMAR_4741 or eke:EK0264_09235 or rpx:Rpdx1_4212 or mmi:MMAR_3512 or dit:C3V38_08715 or mmi:MMAR_0156 or mmi:MMAR_4532 or bsym:CIT39_03590 or rpa:RPA1708 or rpc:RPC_2197 or rpa:RPA1710 or mmae:MMARE11_13910 or mmi:MMAR_0331 or fre:Franean1_4497 or mmi:MMAR_3631 or gor:KTR9_2786 or rpt:Rpal_1908 or cthm:CFE_1422 or fal:FRAAL2621 or mmae:MMARE11_51300 or mmi:MMAR_0149 or fnu:FN1424 or cdo:CDOO_09020

Subsystem: fatty acid beta-oxidation II (peroxisome)